# Cardiolipin Biosynthesis CL(i-12:0/i-21:0/i-17:0/i-13:0) (SMP0054176, PW055084)

Organism: Homo sapiens
Category: Disease

## Summary
Cardiolipin (CL) is an important component of the inner mitochondrial membrane where it constitutes about 20% of the total lipid composition. It is essential for the optimal function of numerous enzymes that are involved in mitochondrial energy metabolism. (Wikipedia) Cardiolipin biosynthesis occurs mainly in the mitochondria, but there also exists an alternative synthesis route for CDP-diacylglycerol that takes place in the endoplasmic reticulum. This second route may supplement this pathway. All membrane-localized enzymes are coloured dark green in the image. First, dihydroxyacetone phosphate (or glycerone phosphate) from glycolysis is used by the cytosolic enzyme glycerol-3-phosphate dehydrogenase [NAD(+)] to synthesize sn-glycerol 3-phosphate. Second, the mitochondrial outer membrane enzyme glycerol-3-phosphate acyltransferase esterifies an acyl-group to the sn-1 position of sn-glycerol 3-phosphate to form 1-acyl-sn-glycerol 3-phosphate (lysophosphatidic acid or LPA). Third, the enzyme 1-acyl-sn-glycerol-3-phosphate acyltransferase converts LPA into phosphatidic acid (PA or 1,2-diacyl-sn-glycerol 3-phosphate) by esterifying an acyl-group to the sn-2 position of the glycerol backbone. PA is then transferred to the inner mitochondrial membrane to continue cardiolipin synthesis. Fourth, magnesium-dependent phosphatidate cytidylyltransferase catalyzes the conversion of PA into CDP-diacylglycerol. Fifth, CDP-diacylglycerol--glycerol-3-phosphate 3-phosphatidyltransferase synthesizes phosphatidylglycerophosphate (PGP). Sixth, phosphatidylglycerophosphatase and protein-tyrosine phosphatase dephosphorylates PGP to form phosphatidylglycerol (PG). Last, cardiolipin synthase catalyzes the synthesis of cardiolipin by transferring a phosphatidyl group from a second CDP-diacylglycerol to PG. It requires a divalent metal cation cofactor. Newly synthesized cardiolipins undergo remodeling, a process carried out by the enzyme tafazzin. A mutated tafazzin gene disrupts this post-synthetic remodeling and causes Barth syndrome (BTHS), an X-linked human disease (PMID: 16973164). BTHS patients seem to lack acyl specificity and consequently, many potential cardiolipin species can exist (PMID: 16226238).

## Proteins
Phosphatidate cytidylyltransferase 2 (CDS2, O95674); Cardiolipin synthase (CRLS1, Q9UJA2); CDP-diacylglycerol--glycerol-3-phosphate 3-phosphatidyltransferase, mitochondrial (PGS1, Q32NB8); Glycerol-3-phosphate acyltransferase 1, mitochondrial (GPAM, Q9HCL2); Glycerol-3-phosphate dehydrogenase [NAD(+)], cytoplasmic (GPD1, P21695); Phosphatidylglycerophosphatase and protein-tyrosine phosphatase 1 (PTPMT1, Q8WUK0); 1-acyl-sn-glycerol-3-phosphate acyltransferase epsilon (AGPAT5, Q9NUQ2)

## Metabolites
CDP-DG(i-12:0/i-21:0); CDP-DG(i-17:0/i-13:0); CL(i-12:0/i-21:0/i-17:0/i-13:0); Coenzyme A; Cytidine monophosphate; Cytidine triphosphate; Dihydroxyacetone phosphate; Glycerol 3-phosphate; Hydrogen Ion; Isododecanoyl-CoA; Isoheneicosanoyl-CoA; LPA(i-12:0/0:0); NAD; NADH; PA(i-12:0/i-21:0); PG(i-12:0/i-21:0); PGP(i-12:0/i-21:0); Phosphate; Pyrophosphate; Water

## Reactions
1. NADH + Dihydroxyacetone phosphate + Hydrogen Ion => NAD + Glycerol 3-phosphate; catalysed by Glycerol-3-phosphate dehydrogenase [NAD(+)], cytoplasmic (GPD1)
2. Isododecanoyl-CoA + Glycerol 3-phosphate => Coenzyme A + LPA(i-12:0/0:0); catalysed by Glycerol-3-phosphate acyltransferase 1, mitochondrial (GPAM)
3. LPA(i-12:0/0:0) + Isoheneicosanoyl-CoA => Coenzyme A + PA(i-12:0/i-21:0); catalysed by 1-acyl-sn-glycerol-3-phosphate acyltransferase epsilon (AGPAT5)
4. Cytidine triphosphate + PA(i-12:0/i-21:0) => CDP-DG(i-12:0/i-21:0) + Pyrophosphate; catalysed by Phosphatidate cytidylyltransferase 2 (CDS2); EC 2.7.7.41
5. CDP-DG(i-12:0/i-21:0) + Glycerol 3-phosphate => Cytidine monophosphate + PGP(i-12:0/i-21:0); catalysed by CDP-diacylglycerol--glycerol-3-phosphate 3-phosphatidyltransferase, mitochondrial (PGS1); EC 2.7.8.5
6. Water + PGP(i-12:0/i-21:0) => Phosphate + PG(i-12:0/i-21:0); catalysed by Phosphatidylglycerophosphatase and protein-tyrosine phosphatase 1 (PTPMT1)
7. PG(i-12:0/i-21:0) + CDP-DG(i-17:0/i-13:0) => Cytidine monophosphate + CL(i-12:0/i-21:0/i-17:0/i-13:0); catalysed by Cardiolipin synthase (CRLS1)

## Linked pathways
Glycolysis via Dihydroxyacetone phosphate

## References
PMID 16678169, PMID 21173190, PMID 22409430, PMID 18238778, PMID 16460752, PMID 24549054, PMID 7772607, PMID 14702039, PMID 17974005